One subsystem of KBase model GCF_000011305.1, a genome-scale metabolic model of Corynebacterium efficiens YS-314: 15 reactions and 13 genes.
The model file names no subsystems; reactions are grouped by the subsystem or pathway that their identifiers have in BiGG, VMH, KEGG or MetaCyc, so a group may be only a fragment of its pathway.

1. (2S,3S)-3-hydroxy-2-methylbutanoyl-CoA:NAD+ oxidoreductase, EC 1.1.1.178, 1.1.1.35
   NAD + 2-methyl-3-hydroxy-butyryl-CoA ⇌ NADH + H+ + 2-Methylacetoacetyl-CoA  (cytosol)
   Genes: CE_RS03735 and CE_RS13725 and CE_RS01865
   KEGG R04203

2. acetyl-CoA:propanoyl-CoA 2-C-acetyltransferase, EC 2.3.1.16, 2.3.1.9
   Acetyl-CoA + Propionyl-CoA ⇌ CoA + 2-Methylacetoacetyl-CoA  (cytosol)
   Genes: CE_RS03780 and CE_RS11365
   KEGG R00927

3. 2-methylpropanoyl-CoA:enzyme N6-(dihydrolipoyl)lysine S-(2-methylpropanoyl)transferase, EC 2.3.1.168
   Dihydrolipoamide + Isobutyryl-CoA ⇌ CoA + S-(2-Methylpropionyl)-dihydrolipoamide  (cytosol)
   Genes: CE_RS10415
   KEGG R02662

4. L-Isoleucine:2-oxoglutarate aminotransferase, EC 2.6.1.42
   2-Oxoglutarate + L-Isoleucine ⇌ L-Glutamate + 3MOP  (cytosol)
   Genes: CE_RS10400
   KEGG R02199

5. L-Valine:2-oxoglutarate aminotransferase, EC 2.6.1.42, 2.6.1.6
   2-Oxoglutarate + L-Valine ⇌ L-Glutamate + 3-Methyl-2-oxobutanoate  (cytosol)
   Genes: CE_RS10400
   KEGG R01214

6. L-Leucine:2-oxoglutarate aminotransferase, EC 2.6.1.42, 2.6.1.6, 2.6.1.67
   2-Oxoglutarate + L-Leucine ⇌ L-Glutamate + 4MOP  (cytosol)
   Genes: CE_RS10400
   KEGG R01090

7. (S)-3-Hydroxyisobutyryl-CoA hydro-lyase, EC 4.2.1.17
   H2O + Methacrylyl-CoA ⇌ (S)-3-Hydroxyisobutyryl-CoA  (cytosol)
   Genes: CE_RS03735 and CE_RS03505 and CE_RS01860 and CE_RS03495
   KEGG R04224

8. (2S,3S)-3-Hydroxy-2-methylbutanoyl-CoA hydro-liase, EC 4.2.1.17
   2-methyl-3-hydroxy-butyryl-CoA ⇌ H2O + Tiglyl-CoA  (cytosol)
   Genes: CE_RS03735 and CE_RS03505 and CE_RS01860 and CE_RS03495
   KEGG R04204

9. Methylmalonyl-CoA epimerase, EC 5.1.99.1
   L-methylmalonyl-CoA ⇌ D-methylmalonyl-CoA  (cytosol)
   Genes: CE_RS06630
   KEGG R02765

10. (R)-Methylmalonyl-CoA CoA-carbonylmutase, EC 5.4.99.2
   L-methylmalonyl-CoA ⇌ Succinyl-CoA  (cytosol)
   Genes: CE_RS08230
   KEGG R00833

11. (S)-2-methylbutanoyl-CoA:enzyme N6-(dihydrolipoyl)lysine S-(2-methylbutanoyl)transferase, EC 2.3.1.168
   Dihydrolipoamide + 2-Methylbutyryl-CoA ⇌ CoA + S-(2-Methylbutanoyl)-dihydrolipoamide-E  (cytosol)
   Genes: CE_RS10415
   KEGG R03174

12. (S)-3-Hydroxy-3-methylglutaryl-CoA hydro-lyase (trans-3-methylglutaconyl-CoA-forming), EC 4.2.1.18
   HMG-CoA → H2O + 3-Methylglutaconyl-CoA  (cytosol)
   KEGG R02085

13. 3-Methylcrotonoyl-CoA:carbon-dioxide ligase (ADP-forming), EC 6.4.1.4
   ADP + Phosphate + H+ + 3-Methylglutaconyl-CoA → ATP + H2CO3 + Dimethylacryloyl-CoA  (cytosol)
   KEGG R04138

14. 3-Methylbutanoyl-CoA:(acceptor) 2,3-oxidoreductase, EC 1.3.8.4, 1.3.99.10, 1.3.99.3
   FADH2 + Dimethylacryloyl-CoA → FAD + H+ + Isovaleryl-CoA  (cytosol)
   Genes: CE_RS01870
   KEGG R04095

15. 3-methylbutanoyl-CoA:enzyme N6-(dihydrolipoyl)lysine S-(3-methylbutanoyl)transferase, EC 2.3.1.168
   Dihydrolipoamide + Isovaleryl-CoA ⇌ CoA + S-(3-Methylbutanoyl)-dihydrolipoamide-E  (cytosol)
   Genes: CE_RS10415
   KEGG R04097

Subsystem: Valine, leucine and isoleucine degradation